One subsystem of MG1363_20190628 (pcLactis), a genome-scale metabolic model of Lactococcus cremoris subsp. cremoris MG1363: 21 reactions and 12 genes.

- L_Homoserine + Succinyl_CoA → O Succinyl L homoserine + Coenzyme_A in the cytosol. homoserine O succinyltransferase (EC 2.3.1.46), encoded by metA.
- Acetyl_CoA + L_Homoserine ⇌ O Acetyl L homoserine + Coenzyme_A in the cytosol. Acetyl CoAL homoserine O acetyltransferase (EC 2.3.1.31), encoded by metA.
- L_Cysteine + O Acetyl L homoserine → Acetate + H + L_Cystathionine in the cytosol. O acetylhomoserine lysase L cysteine (EC 2.5.1.48), encoded by metB1.
- O Acetyl L homoserine + Hydrogen_sulfide ⇌ Acetate + H + L-Homocysteine in the cytosol. O Acetyl L homoserine acetate lyase adding methanethiol (EC 2.5.1.49), encoded by cysD.
- L-Homocysteine + 5_Methyltetrahydrofolate → H + L-Methionine + 5 6 7 8 Tetrahydrofolate in the cytosol. methionine synthase (EC 2.1.1.13), no gene assigned.
- H2O + L-Methionine → Methanethiol + 2_Oxobutanoate + Ammonium in the cytosol. methionine g lyase (EC 4.4.1.11), encoded by metC.
- L_Glutamate + 4 Methylthio 2 oxobutanoate ⇌ 2_Oxoglutarate + H + L-Methionine in the cytosol. methionine transaminase (EC 2.6.1.57, 2.6.1.5), encoded by araT.
- H2O + ATP + L-Methionine → Diphosphate + Phosphate + S-Adenosyl-L-methionine in the cytosol. methionine adenosyltransferase (EC 2.5.1.6), encoded by metK.
- L-Methionine + Hydrogen_peroxide → H2O + L Methionine S oxide in the cytosol. L methionine S oxide reductase  H2O2, encoded by pmsR.
- L Methionine S oxide + Reduced thioredoxin → H2O + Oxidized thioredoxin + L-Methionine in the cytosol. L methionine S oxide reductase  trdrd (EC 1.8.4.11, 1.8.4.14, 1.8.4.13), encoded by pmsR.
- tRNA Met + ATP + L-Methionine → Diphosphate + H + L Methionyl tRNA Met + AMP in the cytosol. Methionyl tRNA synthetase, encoded by metS.
- L-Methionine + Hydrogen_peroxide → H2O + L methionine R oxide in the cytosol. L methionine R oxide  H2O2, encoded by msrB.
- Reduced thioredoxin + L methionine R oxide → H2O + L-Methionine + Oxidized thioredoxin in the cytosol. L methionine R oxide reductase  trdrd, encoded by msrB.
- L-Homocysteine + 5 Methyltetrahydropteroyltri L glutamate → L-Methionine + Tetrahydropteroyltri L glutamate in the cytosol. 5 methyltetrahydropteroyltriglutamate homocysteine S methyltransferase (EC 2.1.1.14), encoded by metE.
- H2O + L_Cystathionine → L_Cysteine + 2_Oxobutanoate + Ammonium in the cytosol. cystathionine g lyase (EC 4.4.1.1), encoded by metC.
- H2O + L_Cysteine → Pyruvate + Hydrogen_sulfide + Ammonium in the cytosol. Tryptophanase L cysteine (EC 4.4.1.1, 4.4.1.28, 4.4.1.8), encoded by metC.
- O Succinyl L homoserine + L_Cysteine → L_Cystathionine + Succinate + H in the cytosol. O succinylhomoserine lyase L cysteine (EC 2.5.1.48), encoded by metB1.
- H2O + L_Cystathionine → Pyruvate + L-Homocysteine + Ammonium in the cytosol. cystathionine b lyase (EC 4.4.1.8), encoded by metC.
- H2O + S-Adenosyl-L-homocysteine → Adenine + S Ribosyl L homocysteine in the cytosol. adenosylhomocysteine nucleosidase (EC 3.2.2.9), encoded by pfs.
- H2O + N Formyl L methionine → Formate + L-Methionine in the cytosol. formylmethionine deformylase (EC 3.5.1.31), encoded by def.
- H2O + 5_Methylthioadenosine → Adenine + 5 Methylthio D ribose in the cytosol. methylthioadenosine nucleosidase (EC 3.2.2.16, 3.2.2.9), encoded by pfs.

Subsystem: Methionine metabolism